sucrose biosynthesis II in Bifidobacterium catenulatum DSM 16992 = JCM 1194 = LMG 11043
Subsystem of Generated by homology with MetaCyc database (JunGeng/Microbiota-D3), a genome-scale metabolic model of Bifidobacterium catenulatum DSM 16992 = JCM 1194 = LMG 11043. It holds 4 reactions and 4 genes.

1. glucokinase;alpha-D-glucopyranose 6-kinase;ATP:D-glucose 6-phosphotransferase;hexokinase, EC 2.7.1.1, 2.7.1.2
   ATP + D-Glucose → ADP + D-glucose-6-phosphate + H+  (system)
   Genes: BBCT_RS06070 [WP_033512471.1]

2. phosphoglucomutase;alpha-phosphoglucomutase, EC 5.4.2.2
   alpha-D-glucopyranose 1-phosphate ⇌ D-glucose-6-phosphate  (system)
   Genes: pgm [WP_003835538.1]

3. phosphohexose isomerase;phosphoglucose isomerase;glucose-6-phosphate isomerase;Glucose-6-phosphate isomerase;glucose 6-phosphate isomerase, EC 5.3.1.9
   D-glucose-6-phosphate ⇌ beta-D-fructofuranose 6-phosphate  (system)
   Genes: pgi [WP_003836153.1]

4. UTP-glucose-1-phosphate uridylyltransferase;UTP--glucose-1-phosphate uridylyltransferase;UDP-glucose pyrophosphorylase;UTPmdashglucose-1-phosphate uridylyltransferase;UTP:glucose-1-phosphate uridylyltransferase;UDP-galactose/glucose pyrophosphorylase;UDP-D-glucose pyrophosphorylase, EC 2.7.7.64, 2.7.7.9
   alpha-D-glucopyranose 1-phosphate + H+ + UTP ⇌ UDP-alpha-D-glucose + diphosphate  (system)
   Genes: BBCT_RS04885 [WP_003834764.1]
   Evidence: PMID 16829585